Tetrahydrobiopterin metabolism in Shigella flexneri 6603 63
Subsystem of AGORA2 Shigella flexneri 6603 63, a genome-scale metabolic model of Shigella flexneri 6603 63, version 2.01. It holds 3 reactions and 2 genes.

1. 6, 7-Dihydropteridine Reductase (DHPR), EC 1.5.1.34
   6,7-dihydrobiopterin + H+ + NADH => NAD+ + 5,6,7,8-tetrahydrobiopterin  (cytosol)
   Genes: BD04_RS03060

2. GTP Cyclohydrolase I (GTPCI), EC 3.5.4.16
   GTP + H2O => 7,8-dihydroneopterin 3-triphosphate(4-) + Formate + H+  (cytosol)
   Genes: 766161.3.2651_1.peg

3. NADPH:6, 7-Dihydropteridine Oxidoreductase Ec:1.5.1.34 (r0398)
   6,7-dihydrobiopterin + H+ + NADPH => NADP+ + 5,6,7,8-tetrahydrobiopterin  (cytosol)
   Genes: BD04_RS03060

Genes: BD04_RS03060, 766161.3.2651_1.peg